Shewanella_baltica_S4_bc04__testmultiplegenomes_RAST_fbamodel_SEED_model (TheMEMOLab/SalmonMicrobialGenomeAtlas_SMGA): Amino sugar and nucleotide sugar metabolism
Organism: Shewanella baltica
11 reactions and 19 genes.
The model file names no subsystems; reactions are grouped by the subsystem or pathway that their identifiers have in BiGG, VMH, KEGG or MetaCyc, so a group may be only a fragment of its pathway.

1. CDPglucose 4,6-hydro-lyase (rxn01750_c0), EC 4.2.1.45
   CDP-glucose → H2O + CDP-4-dehydro-6-deoxy-D-glucose  (cytosol_0)
   Genes: Shewanella_baltica_S4_bc04__testmultiplegenomes.RAST.CDS.1832

2. phosphoenolpyruvate N acetyl D mannosamine C 1 carboxyvinyltransferase phosphate hydrolysing 2 carboxy 2 oxoethyl forming (rxn01316_c0), EC 2.5.1.56, 4.1.3.19
   H2O + Phosphoenolpyruvate + N-Acetyl-D-mannosamine → Phosphate + Neu5Ac  (cytosol_0)
   Genes: Shewanella_baltica_S4_bc04__testmultiplegenomes.RAST.CDS.1825

3. UDP-N-acetylmuramate:NADP+ oxidoreductase (rxn02285_c0), EC 1.1.1.158, 1.3.1.98
   NADP + UDP-MurNAc ⇌ NADPH + H+ + UDP-N-acetylglucosamine enolpyruvate  (cytosol_0)
   Genes: Shewanella_baltica_S4_bc04__testmultiplegenomes.RAST.CDS.326

4. chitobiose N acetylglucosaminohydrolase (rxn00016_c0), EC 3.2.1.52
   H2O + Chitobiose → 2 N-Acetyl-D-glucosamine  (cytosol_0)
   Genes: Shewanella_baltica_S4_bc04__testmultiplegenomes.RAST.CDS.4029 or Shewanella_baltica_S4_bc04__testmultiplegenomes.RAST.CDS.4371 or Shewanella_baltica_S4_bc04__testmultiplegenomes.RAST.CDS.4030 or Shewanella_baltica_S4_bc04__testmultiplegenomes.RAST.CDS.2658 or Shewanella_baltica_S4_bc04__testmultiplegenomes.RAST.CDS.2659 or Shewanella_baltica_S4_bc04__testmultiplegenomes.RAST.CDS.4372

5. ATP:N-acetyl-D-glucosamine 6-phosphotransferase (rxn00892_c0), EC 2.7.1.59
   ATP + N-Acetyl-D-glucosamine → ADP + H+ + N-Acetyl-D-glucosamine 6-phosphate  (cytosol_0)
   Genes: Shewanella_baltica_S4_bc04__testmultiplegenomes.RAST.CDS.3797

6. N-Acetyl-D-glucosamine-6-phosphate amidohydrolase (rxn01484_c0), EC 3.5.1.25
   H2O + N-Acetyl-D-glucosamine 6-phosphate ⇌ Acetate + D-Glucosamine phosphate  (cytosol_0)
   Genes: Shewanella_baltica_S4_bc04__testmultiplegenomes.RAST.CDS.3795 or Shewanella_baltica_S4_bc04__testmultiplegenomes.RAST.CDS.3796 or Shewanella_baltica_S4_bc04__testmultiplegenomes.RAST.CDS.4368

7. D glucosamine 6 phosphate aminohydrolase ketol isomerizing (rxn00552_c0), EC 3.5.99.6
   H2O + D-Glucosamine phosphate → NH3 + D-fructose-6-phosphate  (cytosol_0)
   Genes: Shewanella_baltica_S4_bc04__testmultiplegenomes.RAST.CDS.4369

8. D-Glucosamine 1-phosphate 1,6-phosphomutase (rxn01485_c0), EC 5.4.2.10
   D-Glucosamine1-phosphate ⇌ D-Glucosamine phosphate  (cytosol_0)
   Genes: Shewanella_baltica_S4_bc04__testmultiplegenomes.RAST.CDS.1444 or Shewanella_baltica_S4_bc04__testmultiplegenomes.RAST.CDS.1962 or Shewanella_baltica_S4_bc04__testmultiplegenomes.RAST.CDS.1445

9. Acetyl-CoA:D-glucosamine-1-phosphate N-acetyltransferase (rxn03638_c0), EC 2.3.1.157
   Acetyl-CoA + D-Glucosamine1-phosphate → CoA + H+ + N-Acetyl-D-glucosamine1-phosphate  (cytosol_0)
   Genes: Shewanella_baltica_S4_bc04__testmultiplegenomes.RAST.CDS.5950 and Shewanella_baltica_S4_bc04__testmultiplegenomes.RAST.CDS.5950

10. UTP:N-acetyl-alpha-D-glucosamine-1-phosphate uridylyltransferase (rxn00293_c0), EC 2.7.7.23
   UTP + N-Acetyl-D-glucosamine1-phosphate → PPi + UDP-N-acetylglucosamine  (cytosol_0)
   Genes: Shewanella_baltica_S4_bc04__testmultiplegenomes.RAST.CDS.5950 and Shewanella_baltica_S4_bc04__testmultiplegenomes.RAST.CDS.5950

11. Phosphoenolpyruvate UDP N acetyl D glucosamine 1 carboxyvinyl transferase (rxn00461_c0), EC 2.5.1.7
   UDP-N-acetylglucosamine + Phosphoenolpyruvate → Phosphate + UDP-N-acetylglucosamine enolpyruvate  (cytosol_0)
   Genes: Shewanella_baltica_S4_bc04__testmultiplegenomes.RAST.CDS.4959

Genes: Shewanella_baltica_S4_bc04__testmultiplegenomes.RAST.CDS.1832, Shewanella_baltica_S4_bc04__testmultiplegenomes.RAST.CDS.3795, Shewanella_baltica_S4_bc04__testmultiplegenomes.RAST.CDS.3796, Shewanella_baltica_S4_bc04__testmultiplegenomes.RAST.CDS.4368, Shewanella_baltica_S4_bc04__testmultiplegenomes.RAST.CDS.1825, Shewanella_baltica_S4_bc04__testmultiplegenomes.RAST.CDS.4369, Shewanella_baltica_S4_bc04__testmultiplegenomes.RAST.CDS.326, Shewanella_baltica_S4_bc04__testmultiplegenomes.RAST.CDS.4959, Shewanella_baltica_S4_bc04__testmultiplegenomes.RAST.CDS.4029, Shewanella_baltica_S4_bc04__testmultiplegenomes.RAST.CDS.4371, Shewanella_baltica_S4_bc04__testmultiplegenomes.RAST.CDS.4030, Shewanella_baltica_S4_bc04__testmultiplegenomes.RAST.CDS.2658, Shewanella_baltica_S4_bc04__testmultiplegenomes.RAST.CDS.2659, Shewanella_baltica_S4_bc04__testmultiplegenomes.RAST.CDS.4372, Shewanella_baltica_S4_bc04__testmultiplegenomes.RAST.CDS.5950, Shewanella_baltica_S4_bc04__testmultiplegenomes.RAST.CDS.3797, Shewanella_baltica_S4_bc04__testmultiplegenomes.RAST.CDS.1444, Shewanella_baltica_S4_bc04__testmultiplegenomes.RAST.CDS.1962, Shewanella_baltica_S4_bc04__testmultiplegenomes.RAST.CDS.1445